2-Oxocarboxylic acid metabolism - Baumannia cicadellinicola Hc (Homalodisca coagulata)
KEGG pathway bci01210
Organism: Baumannia cicadellinicola Hc (Homalodisca coagulata) (Prokaryotes > Bacteria > other Gammaproteobacteria > Palibaumannia)
Projected from a reference pathway through KEGG orthologs, so not all of it need apply to this organism.
Class: Pathway map

2-Oxocarboxylic acids, also called 2-oxo acids and alpha-keto acids, are the most elementary set of metabolites that includes pyruvate (2-oxopropanoate), 2-oxobutanoate, oxaloacetate (2-oxosuccinate) and 2-oxoglutarate. This diagram illustrates the architecture of chain extension and modification reaction modules for 2-oxocarboxylic acids. The chain extension module RM001 is a tricarboxylic pathway where acetyl-CoA derived carbon is used to extend the chain length by one. The chain modification modules RM002 (including RM032) and RM033, together with a reductive amination step (RC00006 or RC00036), generate basic and branched-chain amino acids, respectively. The modification module RM030 is used in the biosynthesis of glucosinolates, a class of plant secondary metabolites, for conversion to oxime followed by addition of thio-glucose moiety. Furthermore, the chain extension from 2-oxoadipate to 2-oxosuberate is followed by coenzyme B biosynthesis in methonogenic archaea.

Pyruvate oxidation, pyruvate => acetyl-CoA (module M00307, complete in this genome):
1) Pyruvate + Thiamin diphosphate => 2-(alpha-Hydroxyethyl)thiamine diphosphate. Pyruvate + Thiamin diphosphate <=> 2-(alpha-Hydroxyethyl)thiamine diphosphate + CO2 (R00014, EC 1.2.4.1). Catalysed by pyruvate dehydrogenase E1 component: aceE (BCI_0512).
2) 2-(alpha-Hydroxyethyl)thiamine diphosphate + Enzyme N6-(lipoyl)lysine <=> [Dihydrolipoyllysine-residue acetyltransferase] S-acetyldihydrolipoyllysine + Thiamin diphosphate (R03270, EC 1.2.4.1). Catalysed by pyruvate dehydrogenase E1 component: aceE.
3) [Dihydrolipoyllysine-residue acetyltransferase] S-acetyldihydrolipoyllysine => Acetyl-CoA + Enzyme N6-(dihydrolipoyl)lysine. Acetyl-CoA + Enzyme N6-(dihydrolipoyl)lysine <=> CoA + [Dihydrolipoyllysine-residue acetyltransferase] S-acetyldihydrolipoyllysine (R02569, EC 2.3.1.12). Catalysed by pyruvate dehydrogenase E2 component (dihydrolipoyllysine-residue acetyltransferase): aceF (BCI_0511).
  Alternative to steps 1-3: Pyruvate => Acetyl-CoA. Pyruvate + CoA + NAD+ <=> Acetyl-CoA + CO2 + NADH + H+ (R00209, EC 1.2.1.104). Catalysed by pyruvate dehydrogenase E1 component: aceE; dihydrolipoyl dehydrogenase: lpdA (BCI_0510); pyruvate dehydrogenase E2 component (dihydrolipoyllysine-residue acetyltransferase): aceF. Alternatively: 2 Reduced ferredoxin + Acetyl-CoA + CO2 + 2 H+ <=> 2 Oxidized ferredoxin + Pyruvate + CoA (R01196, EC 1.2.7.1). Catalysed by pyruvate-ferredoxin/flavodoxin oxidoreductase: BCI_0419. Alternatively: Pyruvate + CoA + Oxidized flavodoxin <=> Acetyl-CoA + CO2 + Reduced flavodoxin (R10866, EC 1.2.8.1). Catalysed by pyruvate-ferredoxin/flavodoxin oxidoreductase: BCI_0419.
4) Enzyme N6-(dihydrolipoyl)lysine => Enzyme N6-(lipoyl)lysine. Enzyme N6-(dihydrolipoyl)lysine + NAD+ <=> Enzyme N6-(lipoyl)lysine + NADH + H+ (R07618, EC 1.8.1.4). Catalysed by dihydrolipoyl dehydrogenase: lpdA.

Further reactions:
  Links 2-Oxoglutarate + L-Phenylalanine and L-Glutamate + Phenylpyruvate. L-Phenylalanine + 2-Oxoglutarate <=> Phenylpyruvate + L-Glutamate (R00694, EC 2.6.1.1). Catalysed by aspartate aminotransferase: aspC (BCI_0407).
  Links 2-Oxoglutarate + L-Tyrosine and L-Glutamate + 3-(4-Hydroxyphenyl)pyruvate. L-Tyrosine + 2-Oxoglutarate <=> 3-(4-Hydroxyphenyl)pyruvate + L-Glutamate (R00734, EC 2.6.1.1). Catalysed by aspartate aminotransferase: aspC.
  2-Oxoglutarate => Succinyl-CoA. 2-Oxoglutarate + CoA + NAD+ <=> Succinyl-CoA + CO2 + NADH + H+ (R08549, EC 1.2.1.105). Catalysed by dihydrolipoyl dehydrogenase: lpdA.
  2-Oxoadipate => Glutaryl-CoA. 2-Oxoadipate + CoA + NAD+ <=> Glutaryl-CoA + CO2 + NADH + H+ (R01933, EC 1.2.1.-). Catalysed by dihydrolipoyl dehydrogenase: lpdA.
  3-Methyl-2-oxobutanoic acid => 2-Methylpropanoyl-CoA. 3-Methyl-2-oxobutanoic acid + CoA + NAD+ <=> 2-Methylpropanoyl-CoA + CO2 + NADH + H+ (R01210, EC 1.2.1.25). Catalysed by dihydrolipoyl dehydrogenase: lpdA.
  (S)-3-Methyl-2-oxopentanoic acid => (S)-2-Methylbutanoyl-CoA. (S)-3-Methyl-2-oxopentanoic acid + CoA + NAD+ <=> (S)-2-Methylbutanoyl-CoA + CO2 + NADH + H+ (R03171, EC 1.2.1.25). Catalysed by dihydrolipoyl dehydrogenase: lpdA.
  Oxaloacetate <=> L-Aspartate. L-Aspartate + 2-Oxoglutarate <=> Oxaloacetate + L-Glutamate (R00355, EC 2.6.1.1). Catalysed by aspartate aminotransferase: aspC.
  4-Methyl-2-oxopentanoate => 3-Methylbutanoyl-CoA. 4-Methyl-2-oxopentanoate + CoA + NAD+ <=> 3-Methylbutanoyl-CoA + CO2 + NADH + H+ (R01651, EC 1.2.1.25). Catalysed by dihydrolipoyl dehydrogenase: lpdA.

Modules complete in this genome:
  Pyruvate oxidation, pyruvate => acetyl-CoA (M00307)
